One subsystem of EMBL GEMs Bacteroides plebeius DSM 17135, a genome-scale metabolic model of Bacteroides plebeius DSM 17135: 9 reactions and 13 genes.
The model file names no subsystems; reactions are grouped by the subsystem or pathway that their identifiers have in BiGG, VMH, KEGG or MetaCyc, so a group may be only a fragment of its pathway.

reaction | equation | compartment | EC | gene rule | PMID
D-serine dehydrogenase | NADP+ + D-Serine <=> 2-Aminomalonate semialdehyde + H+ + NADPH | cytosol | - | BACPLE_RS13755 | -
L-serine dehydrogenase | NADP+ + L-Serine <=> 2-Aminomalonate semialdehyde + H+ + NADPH | cytosol | 1.1.1.276 | BACPLE_RS12095 or BACPLE_RS13755 | -
Glycerate kinase | ATP + (R)-Glycerate => D-Glycerate 2-phosphate + ADP + H+ | cytosol | 2.7.1.31 | BACPLE_RS02770 | -
Phosphoglycerate dehydrogenase | 3-Phospho-D-glycerate + NAD+ => 3-Phosphohydroxypyruvate + H+ + NADH | cytosol | 1.1.1.95 | WP_007558160.1 or BACPLE_RS16185 | -
Phosphoserine transaminase | 3-Phosphohydroxypyruvate + L-Glutamate => 2-Oxoglutarate + O-Phospho-L-serine | cytosol | 2.6.1.52 | serC | -
Phosphoserine phosphatase (L-serine) | H2O + O-Phospho-L-serine => Phosphate + L-Serine | cytosol | 3.1.3.3 | serB or BACPLE_RS10380 | -
Glycine hydroxymethyltransferase, reversible | L-Serine + 5,6,7,8-Tetrahydrofolate <=> Glycine + H2O + 5,10-Methylenetetrahydrofolate | cytosol | 2.1.2.1 | glyA | -
Glycine C-acetyltransferase | Acetyl-CoA + Glycine <=> L-2-Amino-3-oxobutanoate + CoA | cytosol | 2.3.1.37 | kbl or spt | -
L-serine deaminase | L-Serine => Ammonium + Pyruvate | cytosol | 4.3.1.19 | ilvA or BACPLE_RS13670 | -

Genes: BACPLE_RS13755, glyA, kbl, spt, BACPLE_RS02770, BACPLE_RS12095, WP_007558160.1, BACPLE_RS16185, serC, serB, BACPLE_RS10380, ilvA, BACPLE_RS13670

Subsystem: Glycine and Serine Metabolism